Alanine and aspartate metabolism in Staphylococcus sciuri subsp sciuri DSM 20345
Subsystem of AGORA2 Staphylococcus sciuri subsp sciuri DSM 20345, a genome-scale metabolic model of Staphylococcus sciuri subsp sciuri DSM 20345, version 2.01. It holds 8 reactions and 8 genes.

1. Alanine glyoxylate aminotransferase (irreversible), EC 2.6.1.44
   L-alanine + glyoxylate -> Glycine + Pyruvate  (cytosol)
   Genes: Staphylococcus_sciuri_subsp_sciuri_DSM_20345__.RAST.CDS.2395 and Staphylococcus_sciuri_subsp_sciuri_DSM_20345__.RAST.CDS.2395

2. Alanine dehydrogenase (EC 1.4.1.1)
   L-alanine + H2O + NAD+ <-> H+ + NADH + Ammonium + Pyruvate  (cytosol)
   Genes: Staphylococcus_sciuri_subsp_sciuri_DSM_20345__.RAST.CDS.112

3. Alanine Racemase, EC 5.1.1.1
   L-alanine <-> D-alanine  (cytosol)
   Genes: Staphylococcus_sciuri_subsp_sciuri_DSM_20345__.RAST.CDS.476

4. D-alanine--D-alanine ligase (EC 6.3.2.4)
   2 D-alanine + ATP -> ADP + D-Alanyl-D-alanine + H+ + phosphate  (cytosol)

5. L-Asparagine Amidohydrolase / Cyanoamino Acid Metabolism / Nitrogen Metabolism Ec:3.5.1.1 Ec:3.5.1.38
   L-asparagine + H2O -> L-aspartate + Ammonium  (cytosol)
   Genes: Staphylococcus_sciuri_subsp_sciuri_DSM_20345__.RAST.CDS.348

6. Argininosuccinate Synthase, EC 6.3.4.5
   L-aspartate + ATP + L-citrulline -> AMP + N(omega)-(L-Arginino)succinate + H+ + Diphosphate  (cytosol)
   Genes: Staphylococcus_sciuri_subsp_sciuri_DSM_20345__.RAST.CDS.2041

7. Argininosuccinate Lyase, EC 4.3.2.1
   N(omega)-(L-Arginino)succinate <-> L-arginine + Fumarate  (cytosol)
   Genes: Staphylococcus_sciuri_subsp_sciuri_DSM_20345__.RAST.CDS.2042

8. Aspartate Transaminase, EC 2.6.1.1
   2-Oxoglutarate + L-aspartate <-> L-glutamate + Oxaloacetate  (cytosol)
   Genes: Staphylococcus_sciuri_subsp_sciuri_DSM_20345__.RAST.CDS.962 or Staphylococcus_sciuri_subsp_sciuri_DSM_20345__.RAST.CDS.2600